EMBL GEMs Marmoricola scoriae DSM 22127: Secondary transporters
Organism: Marmoricola scoriae DSM 22127
3 reactions.
The model file names no subsystems; reactions are grouped by the subsystem or pathway that their identifiers have in BiGG, VMH, KEGG or MetaCyc, so a group may be only a fragment of its pathway.

- H+ [extracellular space] + Chorismate [extracellular space] ⇌ Chorismate [cytosol] + H+ [cytosol]. Chorismate transport inout via proton symport, no gene assigned.
- 2-Dehydro-3-deoxy-D-gluconate [extracellular space] + H+ [extracellular space] ⇌ 2-Dehydro-3-deoxy-D-gluconate [cytosol] + H+ [cytosol]. 2-dehydro-3-deoxy-D-gluconate transport via proton symport, reversible, no gene assigned.
- H+ [extracellular space] + D-Sorbitol [extracellular space] → H+ [cytosol] + D-Sorbitol [cytosol]. D sorbitol transport in via proton symport, no gene assigned.